SRR9205943.asm1 (Gibbons-Lab/2021_microbiome_course_data): Glycerophospholipid metabolism
Organism: an organism or community that the file does not name
110 reactions and 21 genes.
The model file names no subsystems; reactions are grouped by the subsystem or pathway that their identifiers have in BiGG, VMH, KEGG or MetaCyc, so a group may be only a fragment of its pathway.

- 2-Acyl-sn-glycero-3-phosphoethanolamine (n-C14:0) + ATP + Tetradecanoate (n-C14:0) -> AMP + Phosphatidylethanolamine (ditetradecanoyl, n-C14:0) + Diphosphate in the cytosol. 2-acyl-glycerophospho-ethanolamine acyltransferase (n-C14:0), encoded by k141_507_2 or k141_682_1.
- 2-Acyl-sn-glycero-3-phosphoethanolamine (n-C16:0) + ATP + Hexadecanoate (n-C16:0) -> AMP + Phosphatidylethanolamine (dihexadecanoyl, n-C16:0) + Diphosphate in the cytosol. 2-acyl-glycerophospho-ethanolamine acyltransferase (n-C16:0) (EC 2.3.1.40), encoded by k141_507_2 or k141_682_1.
- 2-Acyl-sn-glycero-3-phosphoethanolamine (n-C18:0) + ATP + Octadecanoate (n-C18:0) -> AMP + Phosphatidylethanolamine (dioctadecanoyl, n-C18:0) + Diphosphate in the cytosol. 2-acyl-glycerophospho-ethanolamine acyltransferase (n-C18:0) (EC 2.3.1.40), encoded by k141_507_2 or k141_682_1.
- 2-Acyl-sn-glycero-3-phosphoethanolamine (n-C18:1) + ATP + Octadecenoate (n-C18:1) -> AMP + Phosphatidylethanolamine (dioctadec-11-enoyl, n-C18:1) + Diphosphate in the cytosol. 2-acyl-glycerophospho-ethanolamine acyltransferase (n-C18:1), encoded by k141_507_2 or k141_682_1.
- 2-Acyl-sn-glycero-3-phosphoglycerol (n-C18:1) + ATP + Octadecenoate (n-C18:1) -> AMP + Phosphatidylglycerol (dioctadec-11-enoyl, n-C18:1) + Diphosphate in the cytosol. 2-acyl-glycerophospho-glycerol acyltransferase (n-C18:1), encoded by k141_507_2 or k141_682_1.
- Dodecanoyl-ACP (n-C12:0ACP) + H+ + Phosphate -> Acyl carrier protein + Dodecanoly-phosphate (n-C12:0) in the cytosol. Acyl-(acyl carrier protein):phosphate acyltransferase (C12:0), encoded by k141_619_31.
- Dodecanoly-phosphate (n-C12:0) + H2O -> Dodecanoate (n-C12:0) + 2 H+ + Phosphate in the cytosol. Acylphosphatase (C12:0), no gene assigned.
- 2-Acyl-sn-glycero-3-phosphoethanolamine (n-C12:0) + ATP + Dodecanoate (n-C12:0) -> AMP + Phosphatidylethanolamine (didodecanoyl, n-C12:0) + Diphosphate in the cytosol. 2-acyl-glycerophospho-ethanolamine acyltransferase (n-C12:0), encoded by k141_507_2 or k141_682_1.
- 2-Acyl-sn-glycero-3-phosphoglycerol (n-C12:0) + ATP + Dodecanoate (n-C12:0) -> AMP + Phosphatidylglycerol (didodecanoyl, n-C12:0) + Diphosphate in the cytosol. 2-acyl-glycerophospho-glycerol acyltransferase (n-C12:0), encoded by k141_507_2 or k141_682_1.
- H+ + Phosphate + Cis-tetradec-7-enoyl-[acyl-carrier protein] (n-C14:1) -> Acyl carrier protein + Tetradecanoyl-phosphate (n-C14:1) in the cytosol. Acyl-(acyl carrier protein):phosphate acyltransferase (C14:1), encoded by k141_619_31.
- H2O + Tetradecanoyl-phosphate (n-C14:1) -> 2 H+ + Phosphate + Tetradecenoate (n-C14:1) in the cytosol. Acylphosphatase (C14:1), no gene assigned.
- 2-Acyl-sn-glycero-3-phosphoethanolamine (n-C14:1) + ATP + Tetradecenoate (n-C14:1) -> AMP + Phosphatidylethanolamine (ditetradec-7-enoyl, n-C14:1) + Diphosphate in the cytosol. 2-acyl-glycerophospho-ethanolamine acyltransferase (n-C14:1), encoded by k141_507_2 or k141_682_1.
- 2-Acyl-sn-glycero-3-phosphoglycerol (n-C14:1) + ATP + Tetradecenoate (n-C14:1) -> AMP + Phosphatidylglycerol (ditetradec-7-enoyl, n-C14:1) + Diphosphate in the cytosol. 2-acyl-glycerophospho-glycerol acyltransferase (n-C14:1), encoded by k141_507_2 or k141_682_1.
- H+ + Cis-hexadec-9-enoyl-[acyl-carrier protein] (n-C16:1) + Phosphate -> Acyl carrier protein + Hexadecanoyl-phosphate (n-C16:1) in the cytosol. Acyl-(acyl carrier protein):phosphate acyltransferase (C16:1), encoded by k141_619_31.
- H2O + Hexadecanoyl-phosphate (n-C16:1) -> 2 H+ + Hexadecenoate (n-C16:1) + Phosphate in the cytosol. Acylphosphatase (C16:1), no gene assigned.
- 2-Acyl-sn-glycero-3-phosphoethanolamine (n-C16:1) + ATP + Hexadecenoate (n-C16:1) -> AMP + Phosphatidylethanolamine (dihexadec-9enoyl, n-C16:1) + Diphosphate in the cytosol. 2-acyl-glycerophospho-ethanolamine acyltransferase (n-C16:1), encoded by k141_507_2 or k141_682_1.
- 2-Acyl-sn-glycero-3-phosphoglycerol (n-C16:1) + ATP + Hexadecenoate (n-C16:1) -> AMP + Phosphatidylglycerol (dihexadec-9-enoyl, n-C16:1) + Diphosphate in the cytosol. 2-acyl-glycerophospho-glycerol acyltransferase (n-C16:1), encoded by k141_507_2 or k141_682_1.
- Dihydroxyacetone phosphate + H+ + NADH <-> Glycerol 3-phosphate + NAD+ in the cytosol. Glycerol 3 phosphate dehydrogenase  NAD (EC 1.1.1.8, 1.1.1.94), encoded by k141_66_1.
- Dodecanoyl-ACP (n-C12:0ACP) + Glycerol 3-phosphate -> 1-dodecanoyl-sn-glycerol 3-phosphate + Acyl carrier protein in the cytosol. Glycerol-3-phosphate acyltransferase (C12:0) (EC 2.3.1.15), encoded by k141_619_31.
- 1-dodecanoyl-sn-glycerol 3-phosphate + Dodecanoyl-ACP (n-C12:0ACP) -> Acyl carrier protein + 1,2-didodecanoyl-sn-glycerol 3-phosphate in the cytosol. 1-tetradecanoyl-sn-glycerol 3-phosphate O-acyltransferase (n-C12:0) (EC 2.3.1.51), encoded by k141_275_7 or k141_641_21.
- CTP + H+ + 1,2-didodecanoyl-sn-glycerol 3-phosphate -> CDP-1,2-didodecanoylglycerol + Diphosphate in the cytosol. CDP-diacylglycerol synthetase (n-C12:0) (EC 2.7.7.41), encoded by k141_275_8 or k141_395_2.
- CDP-1,2-didodecanoylglycerol + Glycerol 3-phosphate -> CMP + H+ + Phosphatidylglycerophosphate (didodecanoyl, n-C12:0) in the cytosol. Phosphatidylglycerol synthase (n-C12:0) (EC 2.7.8.5), encoded by k141_324_6.
- H2O + Phosphatidylglycerophosphate (didodecanoyl, n-C12:0) -> Phosphatidylglycerol (didodecanoyl, n-C12:0) + Phosphate in the cytosol. Phosphatidylglycerol phosphate phosphatase (n-C14:0) (EC 3.1.3.27), encoded by k141_177_4 or k141_538_5.
- CDP-1,2-didodecanoylglycerol + L-Serine -> CMP + H+ + Phosphatidylserine (didodecanoyl, n-C12:0) in the cytosol. Phosphatidylserine syntase (n-C12:0) (EC 2.7.8.8), encoded by k141_104_23.
- H+ + Phosphatidylserine (didodecanoyl, n-C12:0) -> CO2 + Phosphatidylethanolamine (didodecanoyl, n-C12:0) in the cytosol. Phosphatidylserine decarboxylase (n-C12:0) (EC 4.1.1.65), encoded by k141_104_24.
- H2O + 1,2-didodecanoyl-sn-glycerol 3-phosphate -> 1,2-Diacyl-sn-glycerol (didodecanoyl, n-C12:0) + Phosphate in the cytosol. Phosphatidate phosphatase (n-C12:0), encoded by k141_177_4.
- 1,2-Diacyl-sn-glycerol (didodecanoyl, n-C12:0) + ATP -> ADP + H+ + 1,2-didodecanoyl-sn-glycerol 3-phosphate in the cytosol. Diacylglycerol kinase (n-C12:0), no gene assigned.
- Glycerol 3-phosphate + Cis-tetradec-7-enoyl-[acyl-carrier protein] (n-C14:1) -> 1-tetradec-7-enoyl-sn-glycerol 3-phosphate + Acyl carrier protein in the cytosol. Glycerol-3-phosphate acyltransferase (C14:1) (EC 2.3.1.15), encoded by k141_619_31.
- 1-tetradec-7-enoyl-sn-glycerol 3-phosphate + Cis-tetradec-7-enoyl-[acyl-carrier protein] (n-C14:1) -> Acyl carrier protein + 1,2-ditetradec-7-enoyl-sn-glycerol 3-phosphate in the cytosol. 1-tetradec-7-enoyl-sn-glycerol 3-phosphate O-acyltransferase (n-C14:1) (EC 2.3.1.51), encoded by k141_641_21.
- CTP + H+ + 1,2-ditetradec-7-enoyl-sn-glycerol 3-phosphate -> CDP-1,2-ditetradec-7-enoylglycerol + Diphosphate in the cytosol. CDP-diacylglycerol synthetase (n-C14:1) (EC 2.7.7.41), encoded by k141_275_8 or k141_395_2.
- CDP-1,2-ditetradec-7-enoylglycerol + Glycerol 3-phosphate -> CMP + H+ + Phosphatidylglycerophosphate (ditetradec-7-enoyl, n-C14:1) in the cytosol. Phosphatidylglycerol synthase (n-C14:1), encoded by k141_324_6.
- H2O + Phosphatidylglycerophosphate (ditetradec-7-enoyl, n-C14:1) -> Phosphatidylglycerol (ditetradec-7-enoyl, n-C14:1) + Phosphate in the cytosol. Phosphatidylglycerol phosphate phosphatase (n-C14:1), encoded by k141_177_4 or k141_538_5.
- CDP-1,2-ditetradec-7-enoylglycerol + L-Serine -> CMP + H+ + Phosphatidylserine (ditetradec-7-enoyl, n-C14:1) in the cytosol. Phosphatidylserine syntase (n-C14:1), encoded by k141_104_23.
- H+ + Phosphatidylserine (ditetradec-7-enoyl, n-C14:1) -> CO2 + Phosphatidylethanolamine (ditetradec-7-enoyl, n-C14:1) in the cytosol. Phosphatidylserine decarboxylase (n-C14:1), encoded by k141_104_24.
- H2O + 1,2-ditetradec-7-enoyl-sn-glycerol 3-phosphate -> 1,2-Diacyl-sn-glycerol (ditetradec-7-enoyl, n-C14:1) + Phosphate in the cytosol. Phosphatidate phosphatase (n-C14:1), encoded by k141_177_4.
- 1,2-Diacyl-sn-glycerol (ditetradec-7-enoyl, n-C14:1) + ATP -> ADP + H+ + 1,2-ditetradec-7-enoyl-sn-glycerol 3-phosphate in the cytosol. Diacylglycerol kinase (n-C14:1), no gene assigned.
- Glycerol 3-phosphate + Cis-hexadec-9-enoyl-[acyl-carrier protein] (n-C16:1) -> 1-hexadec-9-enoyl-sn-glycerol 3-phosphate + Acyl carrier protein in the cytosol. Glycerol-3-phosphate acyltransferase (C16:1) (EC 2.3.1.15), encoded by k141_619_31.
- 1-hexadec-9-enoyl-sn-glycerol 3-phosphate + Cis-hexadec-9-enoyl-[acyl-carrier protein] (n-C16:1) -> Acyl carrier protein + 1,2-dihexadec-9-enoyl-sn-glycerol 3-phosphate in the cytosol. 1-hexadec-7-enoyl-sn-glycerol 3-phosphate O-acyltransferase (n-C16:1) (EC 2.3.1.51), encoded by k141_275_7 or k141_641_21.
- CTP + H+ + 1,2-dihexadec-9-enoyl-sn-glycerol 3-phosphate -> CDP-1,2-dihexadec-9-enoylglycerol + Diphosphate in the cytosol. CDP-diacylglycerol synthetase (n-C16:1) (EC 2.7.7.41), encoded by k141_275_8 or k141_395_2.
- CDP-1,2-dihexadec-9-enoylglycerol + Glycerol 3-phosphate -> CMP + H+ + Phosphatidylglycerophosphate (dihexadec-9-enoyl, n-C16:1) in the cytosol. Phosphatidylglycerol synthase (n-C16:1) (EC 2.7.8.5), encoded by k141_324_6.
- H2O + Phosphatidylglycerophosphate (dihexadec-9-enoyl, n-C16:1) -> Phosphatidylglycerol (dihexadec-9-enoyl, n-C16:1) + Phosphate in the cytosol. Phosphatidylglycerol phosphate phosphatase (n-C16:1) (EC 3.1.3.27), encoded by k141_177_4 or k141_538_5.
- CDP-1,2-dihexadec-9-enoylglycerol + L-Serine -> CMP + H+ + Phosphatidylserine (dihexadec-9-enoyl, n-C16:1) in the cytosol. Phosphatidylserine syntase (n-C16:1) (EC 2.7.8.8), encoded by k141_104_23.
- H+ + Phosphatidylserine (dihexadec-9-enoyl, n-C16:1) -> CO2 + Phosphatidylethanolamine (dihexadec-9enoyl, n-C16:1) in the cytosol. Phosphatidylserine decarboxylase (n-C16:1) (EC 4.1.1.65), encoded by k141_104_24.
- H2O + 1,2-dihexadec-9-enoyl-sn-glycerol 3-phosphate -> 1,2-Diacyl-sn-glycerol (dihexadec-9-enoyl, n-C16:1) + Phosphate in the cytosol. Phosphatidate phosphatase (n-C16:1), encoded by k141_177_4.
- 1,2-Diacyl-sn-glycerol (dihexadec-9-enoyl, n-C16:1) + ATP -> ADP + H+ + 1,2-dihexadec-9-enoyl-sn-glycerol 3-phosphate in the cytosol. Diacylglycerol kinase (n-C16:1), no gene assigned.
- CDP-1,2-ditetradecanoylglycerol + Glycerol 3-phosphate -> CMP + H+ + Phosphatidylglycerophosphate (ditetradecanoyl, n-C14:0) in the cytosol. Phosphatidylglycerol synthase (n-C14:0), encoded by k141_324_6.
- H2O + Phosphatidylglycerophosphate (ditetradecanoyl, n-C14:0) -> Phosphatidylglycerol (ditetradecanoyl, n-C14:0) + Phosphate in the cytosol. Phosphatidylglycerol phosphate phosphatase (n-C14:0), encoded by k141_177_4 or k141_538_5.
- CDP-1,2-dihexadecanoylglycerol + Glycerol 3-phosphate -> CMP + H+ + Phosphatidylglycerophosphate (dihexadecanoyl, n-C16:0) in the cytosol. Phosphatidylglycerol synthase (n-C16:0) (EC 2.7.8.5), encoded by k141_324_6 or k141_538_7.
- H2O + Phosphatidylglycerophosphate (dihexadecanoyl, n-C16:0) -> Phosphatidylglycerol (dihexadecanoyl, n-C16:0) + Phosphate in the cytosol. Phosphatidylglycerol phosphate phosphatase (n-C16:0) (EC 3.1.3.27), encoded by k141_177_4 or k141_538_5.
- 2 Phosphatidylglycerol (dihexadecanoyl, n-C16:0) <-> Cardiolipin (tetrahexadecanoyl, n-C16:0) + Glycerol in the cytosol. Cardiolipin synthase (n-C16:0), encoded by k141_594_2.
- CDP-1,2-dioctadecanoylglycerol + Glycerol 3-phosphate -> CMP + H+ + Phosphatidylglycerophosphate (dioctadecanoyl, n-C18:0) in the cytosol. Phosphatidylglycerol synthase (n-C18:0) (EC 2.7.8.5), encoded by k141_324_6.
- H2O + Phosphatidylglycerophosphate (dioctadecanoyl, n-C18:0) -> Phosphatidylglycerol (dioctadecanoyl, n-C18:0) + Phosphate in the cytosol. Phosphatidylglycerol phosphate phosphatase (n-C18:0) (EC 3.1.3.27), encoded by k141_177_4 or k141_538_5.
- CDP-1,2-dioctadec-11-enoylglycerol + Glycerol 3-phosphate -> CMP + H+ + Phosphatidylglycerophosphate (dioctadec-11-enoyl, n-C18:1) in the cytosol. Phosphatidylglycerol synthase (n-C18:1) (EC 2.7.8.5), encoded by k141_324_6.
- H2O + Phosphatidylglycerophosphate (dioctadec-11-enoyl, n-C18:1) -> Phosphatidylglycerol (dioctadec-11-enoyl, n-C18:1) + Phosphate in the cytosol. Phosphatidylglycerol phosphate phosphatase (n-C18:1) (EC 3.1.3.27), encoded by k141_177_4 or k141_538_5.
- Glycerophosphoglycerol + H2O -> Glycerol 3-phosphate + Glycerol + H+ in the cytosol. Glycerophosphodiester phosphodiesterase (Glycerophosphoglycerol) (EC 3.1.4.46), encoded by k141_556_8 or k141_556_9 or k141_628_10.
- 2-Acyl-sn-glycero-3-phosphoethanolamine (n-C12:0) + H2O -> Dodecanoate (n-C12:0) + Sn-Glycero-3-phosphoethanolamine + H+ in the cytosol. Lysophospholipase L2 (2-acylglycerophosphoethanolamine, n-C12:0), no gene assigned.
- Sn-Glycero-3-phosphoethanolamine + H2O -> Ethanolamine + Glycerol 3-phosphate + H+ in the cytosol. Glycerophosphodiester phosphodiesterase (Glycerophosphoethanolamine) (EC 3.1.4.2, 3.1.4.46), encoded by k141_556_8 or k141_556_9 or k141_581_12 or k141_628_10.
- 2-Acyl-sn-glycero-3-phosphoethanolamine (n-C14:1) + H2O -> Sn-Glycero-3-phosphoethanolamine + H+ + Tetradecenoate (n-C14:1) in the cytosol. Lysophospholipase L2 (2-acylglycerophosphoethanolamine, n-C14:1), no gene assigned.
- 2-Acyl-sn-glycero-3-phosphoethanolamine (n-C16:1) + H2O -> Sn-Glycero-3-phosphoethanolamine + H+ + Hexadecenoate (n-C16:1) in the cytosol. Lysophospholipase L2 (2-acylglycerophosphoethanolamine, n-C16:1), no gene assigned.
- H2O + Phosphatidylglycerophosphate (didodecanoyl, n-C12:0) -> Phosphatidylglycerol (didodecanoyl, n-C12:0) + Phosphate in the periplasm. Phosphatidylglycerol phosphate phosphatase (periplasm, n-C14:0) (EC 3.1.3.27), encoded by k141_177_4 or k141_538_5.
- 2 Phosphatidylglycerol (didodecanoyl, n-C12:0) <-> Cardiolipin (tetradodecanoyl, n-C12:0) + Glycerol in the periplasm. Cardiolipin synthase (periplasmic, n-C12:0), encoded by k141_201_32 or k141_255_7 or k141_594_2.
- Cardiolipin (tetradodecanoyl, n-C12:0) + H2O -> H+ + 1,2-didodecanoyl-sn-glycerol 3-phosphate + Phosphatidylglycerol (didodecanoyl, n-C12:0) in the periplasm. Cardiolipin hydrolase (periplasm, n-C12:0), no gene assigned.
- H2O + 1,2-didodecanoyl-sn-glycerol 3-phosphate -> 1,2-Diacyl-sn-glycerol (didodecanoyl, n-C12:0) + Phosphate in the periplasm. Phosphatidate phosphatase (periplasmic, n-C12:0), encoded by k141_177_4.
- H2O + Phosphatidylglycerol (didodecanoyl, n-C12:0) -> 2-Acyl-sn-glycero-3-phosphoglycerol (n-C12:0) + Dodecanoate (n-C12:0) + H+ in the periplasm. Phospholipase A1 (phosphatidylglycerol, n-C12:0) (periplasm), no gene assigned.
- 2 Phosphatidylglycerol (ditetradecanoyl, n-C14:0) <-> Cardiolipin (tetratetradecanoyl, n-C14:0) + Glycerol in the periplasm. Cardiolipin synthase (periplasmic, n-C14:0), encoded by k141_201_32 or k141_255_7 or k141_594_2.
- Cardiolipin (tetratetradecanoyl, n-C14:0) + H2O -> H+ + 1,2-ditetradecanoyl-sn-glycerol 3-phosphate + Phosphatidylglycerol (ditetradecanoyl, n-C14:0) in the periplasm. Cardiolipin hydrolase (periplasm, n-C14:0), no gene assigned.
- H2O + 1,2-ditetradecanoyl-sn-glycerol 3-phosphate -> 1,2-Diacyl-sn-glycerol (ditetradecanoyl, n-C14:0) + Phosphate in the periplasm. Phosphatidate phosphatase (periplasmic, n-C14:0), encoded by k141_177_4.
- 2 Phosphatidylglycerol (ditetradec-7-enoyl, n-C14:1) <-> Cardiolipin (tetratetradec-7-enoyl, n-C14:1) + Glycerol in the periplasm. Cardiolipin synthase (periplasmic, n-C14:1), encoded by k141_201_32 or k141_255_7 or k141_594_2.
- Cardiolipin (tetratetradec-7-enoyl, n-C14:1) + H2O -> H+ + 1,2-ditetradec-7-enoyl-sn-glycerol 3-phosphate + Phosphatidylglycerol (ditetradec-7-enoyl, n-C14:1) in the periplasm. Cardiolipin hydrolase (periplasm, n-C14:1), no gene assigned.
- H2O + 1,2-ditetradec-7-enoyl-sn-glycerol 3-phosphate -> 1,2-Diacyl-sn-glycerol (ditetradec-7-enoyl, n-C14:1) + Phosphate in the periplasm. Phosphatidate phosphatase (periplasmic, n-C14:1), encoded by k141_177_4.
- H2O + Phosphatidylglycerol (ditetradec-7-enoyl, n-C14:1) -> 2-Acyl-sn-glycero-3-phosphoglycerol (n-C14:1) + H+ + Tetradecenoate (n-C14:1) in the periplasm. Phospholipase A1 (phosphatidylglycerol, n-C14:1) (periplasm), no gene assigned.
- 2 Phosphatidylglycerol (dihexadecanoyl, n-C16:0) <-> Cardiolipin (tetrahexadecanoyl, n-C16:0) + Glycerol in the periplasm. Cardiolipin synthase (periplasmic, n-C16:0), encoded by k141_201_32 or k141_255_7 or k141_594_2.
- Cardiolipin (tetrahexadecanoyl, n-C16:0) + H2O -> H+ + 1,2-dihexadecanoyl-sn-glycerol 3-phosphate + Phosphatidylglycerol (dihexadecanoyl, n-C16:0) in the periplasm. Cardiolipin hydrolase (periplasm, n-C16:0), no gene assigned.
- H2O + 1,2-dihexadecanoyl-sn-glycerol 3-phosphate -> 1,2-Diacyl-sn-glycerol (dihexadecanoyl, n-C16:0) + Phosphate in the periplasm. Phosphatidate phosphatase (periplasmic, n-C16:0) (EC 3.1.3.4), encoded by k141_177_4.
- 2 Phosphatidylglycerol (dihexadec-9-enoyl, n-C16:1) <-> Cardiolipin (tetrahexadec-9-enoyl, n-C16:1) + Glycerol in the periplasm. Cardiolipin synthase (periplasmic, n-C16:1), encoded by k141_201_32 or k141_255_7 or k141_594_2.
- Cardiolipin (tetrahexadec-9-enoyl, n-C16:1) + H2O -> H+ + 1,2-dihexadec-9-enoyl-sn-glycerol 3-phosphate + Phosphatidylglycerol (dihexadec-9-enoyl, n-C16:1) in the periplasm. Cardiolipin hydrolase (periplasm, n-C16:1), no gene assigned.
- H2O + 1,2-dihexadec-9-enoyl-sn-glycerol 3-phosphate -> 1,2-Diacyl-sn-glycerol (dihexadec-9-enoyl, n-C16:1) + Phosphate in the periplasm. Phosphatidate phosphatase (periplasmic, n-C16:1), encoded by k141_177_4.
- H2O + Phosphatidylglycerol (dihexadec-9-enoyl, n-C16:1) -> 2-Acyl-sn-glycero-3-phosphoglycerol (n-C16:1) + H+ + Hexadecenoate (n-C16:1) in the periplasm. Phospholipase A1 (phosphatidylglycerol, n-C16:1) (periplasm), no gene assigned.
- 2 Phosphatidylglycerol (dioctadecanoyl, n-C18:0) <-> Cardiolipin (tetraoctadecanoyl, n-C18:0) + Glycerol in the periplasm. Cardiolipin synthase (periplasmic, n-C18:0), encoded by k141_201_32 or k141_255_7 or k141_594_2.
- Cardiolipin (tetraoctadecanoyl, n-C18:0) + H2O -> H+ + 1,2-dioctadecanoyl-sn-glycerol 3-phosphate + Phosphatidylglycerol (dioctadecanoyl, n-C18:0) in the periplasm. Cardiolipin hydrolase (periplasm, n-C18:0), no gene assigned.
- H2O + 1,2-dioctadecanoyl-sn-glycerol 3-phosphate -> 1,2-Diacyl-sn-glycerol (dioctadecanoyl, n-C18:0) + Phosphate in the periplasm. Phosphatidate phosphatase (periplasmic, n-C18:0), encoded by k141_177_4.
- 2 Phosphatidylglycerol (dioctadec-11-enoyl, n-C18:1) <-> Cardiolipin (tetraoctadec-11-enoyl, n-C18:1) + Glycerol in the periplasm. Cardiolipin synthase (periplasmic, n-C18:1), encoded by k141_201_32 or k141_255_7 or k141_594_2.
- Cardiolipin (tetraoctadec-11-enoyl, n-C18:1) + H2O -> H+ + 1,2-dioctadec-11-enoyl-sn-glycerol 3-phosphate + Phosphatidylglycerol (dioctadec-11-enoyl, n-C18:1) in the periplasm. Cardiolipin hydrolase (periplasm, n-C18:1), no gene assigned.
- H2O + 1,2-dioctadec-11-enoyl-sn-glycerol 3-phosphate -> 1,2-Diacyl-sn-glycerol (dioctadec-11-enoyl, n-C18:1) + Phosphate in the periplasm. Phosphatidate phosphatase (periplasmic, n-C18:1), encoded by k141_177_4.
- H2O + Phosphatidylglycerol (dioctadec-11-enoyl, n-C18:1) -> 2-Acyl-sn-glycero-3-phosphoglycerol (n-C18:1) + H+ + Vaccenic acid in the periplasm. Phospholipase A1  phosphatidylglycerol  n C181   periplasm, no gene assigned.
- H2O + Phosphatidylglycerophosphate (ditetradecanoyl, n-C14:0) -> Phosphatidylglycerol (ditetradecanoyl, n-C14:0) + Phosphate in the periplasm. Phosphatidylglycerol phosphate phosphatase (periplasm, n-C14:0), encoded by k141_177_4 or k141_538_5.
- H2O + Phosphatidylglycerophosphate (ditetradec-7-enoyl, n-C14:1) -> Phosphatidylglycerol (ditetradec-7-enoyl, n-C14:1) + Phosphate in the periplasm. Phosphatidylglycerol phosphate phosphatase (periplasm, n-C14:1), encoded by k141_177_4 or k141_538_5.
- H2O + Phosphatidylglycerophosphate (dihexadecanoyl, n-C16:0) -> Phosphatidylglycerol (dihexadecanoyl, n-C16:0) + Phosphate in the periplasm. Phosphatidylglycerol phosphate phosphatase (periplasm, n-C16:0) (EC 3.1.3.27), encoded by k141_177_4 or k141_538_5.
- H2O + Phosphatidylglycerophosphate (dihexadec-9-enoyl, n-C16:1) -> Phosphatidylglycerol (dihexadec-9-enoyl, n-C16:1) + Phosphate in the periplasm. Phosphatidylglycerol phosphate phosphatase (periplasm, n-C16:1) (EC 3.1.3.27), encoded by k141_177_4 or k141_538_5.
- H2O + Phosphatidylglycerophosphate (dioctadecanoyl, n-C18:0) -> Phosphatidylglycerol (dioctadecanoyl, n-C18:0) + Phosphate in the periplasm. Phosphatidylglycerol phosphate phosphatase (periplasm, n-C18:0) (EC 3.1.3.27), encoded by k141_177_4 or k141_538_5.
- H2O + Phosphatidylglycerophosphate (dioctadec-11-enoyl, n-C18:1) -> Phosphatidylglycerol (dioctadec-11-enoyl, n-C18:1) + Phosphate in the periplasm. Phosphatidylglycerol phosphate phosphatase (periplasm, n-C18:1) (EC 3.1.3.27), encoded by k141_177_4 or k141_538_5.
- H2O + Phosphatidylethanolamine (didodecanoyl, n-C12:0) -> 2-Acyl-sn-glycero-3-phosphoethanolamine (n-C12:0) + Dodecanoate (n-C12:0) + H+ in the periplasm. Phospholipase A1 (phosphatidylethanolamine, n-C12:0) (periplasm), no gene assigned.
- H2O + Phosphatidylethanolamine (ditetradecanoyl, n-C14:0) -> 2-Acyl-sn-glycero-3-phosphoethanolamine (n-C14:0) + H+ + Tetradecanoate (n-C14:0) in the periplasm. Phospholipase A1 (phosphatidylethanolamine, n-C14:0) (periplasm), no gene assigned.
- H2O + Phosphatidylethanolamine (ditetradec-7-enoyl, n-C14:1) -> 2-Acyl-sn-glycero-3-phosphoethanolamine (n-C14:1) + H+ + Tetradecenoate (n-C14:1) in the periplasm. Phospholipase A1 (phosphatidylethanolamine, n-C14:1) (periplasm), no gene assigned.
- H2O + Phosphatidylethanolamine (dihexadecanoyl, n-C16:0) -> 2-Acyl-sn-glycero-3-phosphoethanolamine (n-C16:0) + H+ + Hexadecanoate (n-C16:0) in the periplasm. Phospholipase A1 (phosphatidylethanolamine, n-C16:0) (periplasm) (EC 3.1.1.32), no gene assigned.
- H2O + Phosphatidylethanolamine (dihexadec-9enoyl, n-C16:1) -> 2-Acyl-sn-glycero-3-phosphoethanolamine (n-C16:1) + H+ + Hexadecenoate (n-C16:1) in the periplasm. Phospholipase A1 (phosphatidylethanolamine, n-C16:1) (periplasm), no gene assigned.
- H2O + Phosphatidylethanolamine (dioctadecanoyl, n-C18:0) -> 2-Acyl-sn-glycero-3-phosphoethanolamine (n-C18:0) + H+ + Octadecanoate (n-C18:0) in the periplasm. Phospholipase A1 (phosphatidylethanolamine, n-C18:0) (periplasm) (EC 3.1.1.32), no gene assigned.
- H2O + Phosphatidylethanolamine (dioctadec-11-enoyl, n-C18:1) -> 2-Acyl-sn-glycero-3-phosphoethanolamine (n-C18:1) + H+ + Octadecenoate (n-C18:1) in the periplasm. Phospholipase A1 (phosphatidylethanolamine, n-C18:1) (periplasm), no gene assigned.
- 1,2-Diacyl-sn-glycerol (ditetradecanoyl, n-C14:0) + ATP -> ADP + H+ + 1,2-ditetradecanoyl-sn-glycerol 3-phosphate in the cytosol. Diacylglycerol kinase (n-C14:0), no gene assigned.
- CTP + H+ + 1,2-ditetradecanoyl-sn-glycerol 3-phosphate -> CDP-1,2-ditetradecanoylglycerol + Diphosphate in the cytosol. CDP-diacylglycerol synthetase (n-C14:0) (EC 2.7.7.41), encoded by k141_275_8 or k141_395_2.
- H2O + 1,2-ditetradecanoyl-sn-glycerol 3-phosphate -> 1,2-Diacyl-sn-glycerol (ditetradecanoyl, n-C14:0) + Phosphate in the cytosol. Phosphatidate phosphatase (n-C14:0), encoded by k141_177_4.
- 1,2-Diacyl-sn-glycerol (dihexadecanoyl, n-C16:0) + ATP -> ADP + H+ + 1,2-dihexadecanoyl-sn-glycerol 3-phosphate in the cytosol. Diacylglycerol kinase (n-C16:0) (EC 2.7.1.107), no gene assigned.
- CTP + H+ + 1,2-dihexadecanoyl-sn-glycerol 3-phosphate -> CDP-1,2-dihexadecanoylglycerol + Diphosphate in the cytosol. CDP-diacylglycerol synthetase (n-C16:0) (EC 2.7.7.41), encoded by k141_275_8 or k141_395_2.
- H2O + 1,2-dihexadecanoyl-sn-glycerol 3-phosphate -> 1,2-Diacyl-sn-glycerol (dihexadecanoyl, n-C16:0) + Phosphate in the cytosol. Phosphatidate phosphatase (n-C16:0) (EC 3.1.3.4), encoded by k141_177_4.
- 1,2-Diacyl-sn-glycerol (dioctadecanoyl, n-C18:0) + ATP -> ADP + H+ + 1,2-dioctadecanoyl-sn-glycerol 3-phosphate in the cytosol. Diacylglycerol kinase (n-C18:0), no gene assigned.
- CTP + H+ + 1,2-dioctadecanoyl-sn-glycerol 3-phosphate -> CDP-1,2-dioctadecanoylglycerol + Diphosphate in the cytosol. CDP-diacylglycerol synthetase (n-C18:0) (EC 2.7.7.41), encoded by k141_275_8 or k141_395_2.
- H2O + 1,2-dioctadecanoyl-sn-glycerol 3-phosphate -> 1,2-Diacyl-sn-glycerol (dioctadecanoyl, n-C18:0) + Phosphate in the cytosol. Phosphatidate phosphatase (n-C18:0), encoded by k141_177_4.
- 1,2-Diacyl-sn-glycerol (dioctadec-11-enoyl, n-C18:1) + ATP -> ADP + H+ + 1,2-dioctadec-11-enoyl-sn-glycerol 3-phosphate in the cytosol. Diacylglycerol kinase (n-C18:1), no gene assigned.
- CTP + H+ + 1,2-dioctadec-11-enoyl-sn-glycerol 3-phosphate -> CDP-1,2-dioctadec-11-enoylglycerol + Diphosphate in the cytosol. CDP-diacylglycerol synthetase (n-C18:1) (EC 2.7.7.41), encoded by k141_275_8 or k141_395_2.
- H2O + 1,2-dioctadec-11-enoyl-sn-glycerol 3-phosphate -> 1,2-Diacyl-sn-glycerol (dioctadec-11-enoyl, n-C18:1) + Phosphate in the cytosol. Phosphatidate phosphatase (n-C18:1), encoded by k141_177_4.